Transport, biofluid in Homo sapiens (part 51 of 78)
Subsystem of Male whole body metabolic reconstruction, Harvetta. (Digital-Metabolic-Twin-Centre/gpuGEM), a genome-scale metabolic model of Homo sapiens. It holds 19248 reactions and 3 genes.

12187. Colon_EX_vacc(e)_[bc]
   Vaccenic acid [bc] => Vaccenic acid [extracellular space]

12188. Exchange of L-Valine (Kidney) (Kidney_EX_val_L[bcK]_[bc])
   L-Valine [bcK] => L-Valine [bc]

12189. Exchange of Vanil-Lactate (Kidney) (Kidney_EX_vanillac[bcK]_[bc])
   Vanil-Lactate [bcK] => Vanil-Lactate [bc]

12190. Kidney_EX_vanillac(e)_[bc]
   Vanil-Lactate [bc] => Vanil-Lactate [extracellular space]

12191. Kidney_EX_vanillac(e)_[u]
   Vanil-Lactate [extracellular space] => Vanil-Lactate [compartment u]

12192. Exchange of Calctriol (Kidney) (Kidney_EX_vitd3[bcK]_[bc])
   Vitamin D3 [bcK] => Vitamin D3 [bc]

12193. Exchange of W-Hydroxyl Arachidonic Acid (Kidney) (Kidney_EX_wharachd[bcK]_[bc])
   20-Hydroxyeicosatetraenoic acid [bcK] => 20-Hydroxyeicosatetraenoic acid [bc]

12194. Exchange of W Hydroxy Testosterone (Kidney) (Kidney_EX_whtststerone[bcK]_[bc])
   W Hydroxytestosterone [bcK] => W Hydroxytestosterone [bc]

12195. Exchange of Xanthine (Kidney) (Kidney_EX_xan[bcK]_[bc])
   Xanthine [bcK] => Xanthine [bc]

12196. Exchange of Xanthylic Acid (Kidney) (Kidney_EX_xmp[bcK]_[bc])
   Xanthylic acid [bcK] => Xanthylic acid [bc]

12197. Exchange of (24S)-24-Hydroxycholesterol (Kidney) (Kidney_EX_xol24oh[bcK]_[bc])
   24-Hydroxycholesterol [bcK] => 24-Hydroxycholesterol [bc]

12198. Exchange of 25-Hydroxycholesterol (Kidney) (Kidney_EX_xol25oh[bcK]_[bc])
   25-Hydroxycholesterol [bcK] => 25-Hydroxycholesterol [bc]

12199. Exchange of 26-Hydroxycholesterol (Kidney) (Kidney_EX_xol27oh[bcK]_[bc])
   27-Hydroxycholesterol [bcK] => 27-Hydroxycholesterol [bc]

12200. Exchange of 5Beta-Cholestane-3Alpha, 7Alpha, 26-Triol (Kidney) (Kidney_EX_xol7ah3[bcK]_[bc])
   "3 alpha,7 alpha,26-Trihydroxy-5beta-cholestane" [bcK] => "3 alpha,7 alpha,26-Trihydroxy-5beta-cholestane" [bc]

12201. Exchange of 7Alpha-Hydroxycholest-4-En-3-One (Kidney) (Kidney_EX_xol7aone[bcK]_[bc])
   7a-Hydroxy-cholestene-3-one [bcK] => 7a-Hydroxy-cholestene-3-one [bc]

12202. Exchange of 7Alpha, 12Alpha-Dihydroxycholest-4-En-3-One (Kidney) (Kidney_EX_xoldiolone[bcK]_[bc])
   "7a,12a-Dihydroxy-cholestene-3-one" [bcK] => "7a,12a-Dihydroxy-cholestene-3-one" [bc]

12203. Kidney_EX_xoldiolone(e)_[bc]
   "7a,12a-Dihydroxy-cholestene-3-one" [bc] => "7a,12a-Dihydroxy-cholestene-3-one" [extracellular space]

12204. Exchange of 7Alpha, 12Alpha-Dihydroxycholest-4-En-3-One (from[e] toblood) (Kidney_EX_xoldiolone(e)_[u])
   "7a,12a-Dihydroxy-cholestene-3-one" [extracellular space] => "7a,12a-Dihydroxy-cholestene-3-one" [compartment u]

12205. Exchange of 1-Vaccenoyl-Cholesterol, Cholesterol-Ester (18:1, Delta 11) (Kidney) (Kidney_EX_xolest181_hs[bcK]_[bc])
   "1-Vaccenoyl-Cholesterol, Cholesterol-Ester (18:1, Delta 11)" [bcK] => "1-Vaccenoyl-Cholesterol, Cholesterol-Ester (18:1, Delta 11)" [bc]

12206. Exchange of 1-Linoleoyl-Cholesterol, Cholesterol-Ester (18:2, Delta 9, 12) (Kidney) (Kidney_EX_xolest182_hs[bcK]_[bc])
   "1-Linoleoyl-Cholesterol, Cholesterol-Ester (18:2, Delta 9, 12)" [bcK] => "1-Linoleoyl-Cholesterol, Cholesterol-Ester (18:2, Delta 9, 12)" [bc]

12207. Kidney_EX_xolest182_hs(e)_[bc]
   "1-Linoleoyl-Cholesterol, Cholesterol-Ester (18:2, Delta 9, 12)" [bc] => "1-Linoleoyl-Cholesterol, Cholesterol-Ester (18:2, Delta 9, 12)" [extracellular space]

12208. Kidney_EX_xolest182_hs(e)_[u]
   "1-Linoleoyl-Cholesterol, Cholesterol-Ester (18:2, Delta 9, 12)" [extracellular space] => "1-Linoleoyl-Cholesterol, Cholesterol-Ester (18:2, Delta 9, 12)" [compartment u]

12209. Exchange of 1-Linoleoyl-Cholesterol, Cholesterol-Ester (18:2, Delta 9, 12) (from[e] toblood) (Liver_EX_xolest182_hs(e)_[bc])
   "1-Linoleoyl-Cholesterol, Cholesterol-Ester (18:2, Delta 9, 12)" [extracellular space] <=> "1-Linoleoyl-Cholesterol, Cholesterol-Ester (18:2, Delta 9, 12)" [bc]

12210. Exchange of 1-Gamma-Linolenoyl-Cholesterol, Cholesterol-Ester (18:3, Delta 6, 9, 12) (Kidney) (Kidney_EX_xolest183_hs[bcK]_[bc])
   "CE(18:3(6Z,9Z,12Z))" [bcK] => "CE(18:3(6Z,9Z,12Z))" [bc]

12211. Exchange of Cholesteryl Arachidonate, Cholesterol-Ester (20:4, Delta 5, 8, 11, 14) (Kidney) (Kidney_EX_xolest204_hs[bcK]_[bc])
   "Cholesteryl Arachidonate, Cholesterol-Ester (20:4, Delta 5,8,11,14)" [bcK] => "Cholesteryl Arachidonate, Cholesterol-Ester (20:4, Delta 5,8,11,14)" [bc]

12212. Exchange of 1-Timnodnoyl-Cholesterol, Cholesterol-Ester (20:5, Delta 5, 8, 11, 14, 17) (Kidney) (Kidney_EX_xolest205_hs[bcK]_[bc])
   "1-Timnodnoyl-Cholesterol, Cholesterol-Ester (20:5, Delta 5,8,11,14,17)" [bcK] => "1-Timnodnoyl-Cholesterol, Cholesterol-Ester (20:5, Delta 5,8,11,14,17)" [bc]

12213. Kidney_EX_xolest205_hs(e)_[bc]
   "1-Timnodnoyl-Cholesterol, Cholesterol-Ester (20:5, Delta 5,8,11,14,17)" [bc] => "1-Timnodnoyl-Cholesterol, Cholesterol-Ester (20:5, Delta 5,8,11,14,17)" [extracellular space]

12214. Kidney_EX_xolest205_hs(e)_[u]
   "1-Timnodnoyl-Cholesterol, Cholesterol-Ester (20:5, Delta 5,8,11,14,17)" [extracellular space] => "1-Timnodnoyl-Cholesterol, Cholesterol-Ester (20:5, Delta 5,8,11,14,17)" [compartment u]

12215. Exchange of 1-Timnodnoyl-Cholesterol, Cholesterol-Ester (20:5, Delta 5, 8, 11, 14, 17) (from[e] toblood) (Liver_EX_xolest205_hs(e)_[bc])
   "1-Timnodnoyl-Cholesterol, Cholesterol-Ester (20:5, Delta 5,8,11,14,17)" [extracellular space] <=> "1-Timnodnoyl-Cholesterol, Cholesterol-Ester (20:5, Delta 5,8,11,14,17)" [bc]

12216. Exchange of Cholesteryl Docosahexanoate, Cholesterol-Ester (22:6, Delta 4, 7, 10, 13, 16, 19) (Kidney) (Kidney_EX_xolest226_hs[bcK]_[bc])
   "Cholesteryl Docosahexanoate, Cholesterol-Ester (22:6, Delta 4,7,10,13,16,19)" [bcK] => "Cholesteryl Docosahexanoate, Cholesterol-Ester (22:6, Delta 4,7,10,13,16,19)" [bc]

12217. Kidney_EX_xolest226_hs(e)_[bc]
   "Cholesteryl Docosahexanoate, Cholesterol-Ester (22:6, Delta 4,7,10,13,16,19)" [bc] => "Cholesteryl Docosahexanoate, Cholesterol-Ester (22:6, Delta 4,7,10,13,16,19)" [extracellular space]

12218. Kidney_EX_xolest226_hs(e)_[u]
   "Cholesteryl Docosahexanoate, Cholesterol-Ester (22:6, Delta 4,7,10,13,16,19)" [extracellular space] => "Cholesteryl Docosahexanoate, Cholesterol-Ester (22:6, Delta 4,7,10,13,16,19)" [compartment u]

12219. Exchange of Cholesteryl Docosahexanoate, Cholesterol-Ester (22:6, Delta 4, 7, 10, 13, 16, 19) (from[e] toblood) (Liver_EX_xolest226_hs(e)_[bc])
   "Cholesteryl Docosahexanoate, Cholesterol-Ester (22:6, Delta 4,7,10,13,16,19)" [extracellular space] <=> "Cholesteryl Docosahexanoate, Cholesterol-Ester (22:6, Delta 4,7,10,13,16,19)" [bc]

12220. Exchange of Cholesterol Ester (from FullR2) (Kidney) (Kidney_EX_xolest2_hs[bcK]_[bc])
   Cholesterol Ester [bcK] => Cholesterol Ester [bc]

12221. Exchange of Cholesterol Ester (Kidney) (Kidney_EX_xolest_hs[bcK]_[bc])
   Cholesterol Ester [bcK] => Cholesterol Ester [bc]

12222. Exchange of 7-Alpha, 25-Dihydroxycholesterol (Kidney) (Kidney_EX_xoltri25[bcK]_[bc])
   "7-a,25-Dihydroxycholesterol" [bcK] => "7-a,25-Dihydroxycholesterol" [bc]

12223. Kidney_EX_xoltri25(e)_[bc]
   "7-a,25-Dihydroxycholesterol" [bc] => "7-a,25-Dihydroxycholesterol" [extracellular space]

12224. Kidney_EX_xoltri25(e)_[u]
   "7-a,25-Dihydroxycholesterol" [extracellular space] => "7-a,25-Dihydroxycholesterol" [compartment u]

12225. Exchange of 7-Alpha, 27-Dihydroxycholesterol (Kidney) (Kidney_EX_xoltri27[bcK]_[bc])
   "7-a,27-Dihydroxycholesterol" [bcK] => "7-a,27-Dihydroxycholesterol" [bc]

12226. Exchange of Xanthosine (Kidney) (Kidney_EX_xtsn[bcK]_[bc])
   Xanthosine [bcK] => Xanthosine [bc]

12227. Exchange of D-Xylose (Kidney) (Kidney_EX_xyl_D[bcK]_[bc])
   D-Xylose [bcK] => D-Xylose [bc]

12228. Exchange of Xylitol (Kidney) (Kidney_EX_xylt[bcK]_[bc])
   D-Xylitol [bcK] => D-Xylitol [bc]

12229. Exchange of L-Xylulose (Kidney) (Kidney_EX_xylu_L[bcK]_[bc])
   L-Threo-2-pentulose [bcK] => L-Threo-2-pentulose [bc]

12230. Kidney_EX_h2o2(e)_[bc]
   Hydrogen peroxide [bc] => Hydrogen peroxide [extracellular space]

12231. Kidney_EX_o2s(e)_[bc]
   Superoxide [extracellular space] => Superoxide [bc]

12232. Kidney_EX_fad(e)_[bc]
   FAD [bc] => FAD [extracellular space]

12233. Kidney_EX_q10(e)_[bc]
   Ubiquinone-1 [bc] => Ubiquinone-1 [extracellular space]

12234. Kidney_EX_pi(e)_[bc]
   Phosphate [bc] => Phosphate [extracellular space]

12235. Kidney_EX_h2o2(e)_[u]
   Hydrogen peroxide [extracellular space] => Hydrogen peroxide [compartment u]

12236. Kidney_EX_o2s(e)_[u]
   Superoxide [extracellular space] => Superoxide [compartment u]

12237. Kidney_EX_fad(e)_[u]
   FAD [extracellular space] => FAD [compartment u]

12238. Kidney_EX_q10(e)_[u]
   Ubiquinone-1 [extracellular space] => Ubiquinone-1 [compartment u]

12239. Kidney_EX_o2(e)_[u]
   Oxygen [extracellular space] => Oxygen [compartment u]

12240. Kidney_EX_pi(e)_[u]
   Phosphate [extracellular space] => Phosphate [compartment u]

12241. Hydrogen Peroxide Synthesis (NADPH Dependent)Hydrogen Peroxide Transport via DiffusionHydrogen Peroxide Lysosomal Transport via DiffusionHydrogen Peroxide Mitochondrial TransportHydrogen Peroxide Nuclear TransportHydrogen Peroxide Peroxisomal Transport via DiffusionH2O Endoplasmic Reticulum TransportH2O Transport, Golgi ApparatusH2O Transport, LysosomalH2O Transport, MitochondrialH2O Transport, NuclearH2O Transport, PeroxisomalWater And Glycerol Transport by AqpH2O Transport via Diffusion (BBB) (BBB_H2O[CSF]upt)
   H2O [bc] => H2O [csf]

12242. BBB_NA1[CSF]upt
   Sodium [bc] => Sodium [csf]

12243. Transport of Ammonium ion via Proton AntiportTransport of Ammonium ion, NuclearTransport of Ammonium ion, PeroxisomalTransport of Ammonium ionAmmonia Er Transport, Diffusion (BBB) (BBB_NH4[CSF]upt)
   Ammonia [bc] => Ammonia [csf]

12244. Transport of peroxide Anion via Diffusion, ExtracellularTransport of peroxide Anion via Diffusion, MitochondrialTransport of peroxide Anion via Diffusion, NuclearTransport of peroxide Anion via Diffusion, PeroxisomalTransport of Oxygen, Endoplasmic ReticulumTransport of Oxygen, (Diffusion)Transport of Oxygen, NuclearTransport of Oxygen, PeroxisomalO2 Transport (Diffusion) (BBB) (BBB_O2[CSF]upt)
   Oxygen [bc] => Oxygen [csf]

12245. EX_12dhchol(e) (Colon) (Colon_EX_12dhchol[bpC]_[bp])
   "12-Dehydrocholic acid; 12-Oxodeoxycholic acid; 12oxo-3alpha,7alpha-Dihydroxy-5beta-cholan-24-oic acid" [bpC] => "12-Dehydrocholic acid; 12-Oxodeoxycholic acid; 12oxo-3alpha,7alpha-Dihydroxy-5beta-cholan-24-oic acid" [bp]

12246. EX_12dhchol(e) (Liver) (Liver_EX_12dhchol[bpL]_[bp])
   "12-Dehydrocholic acid; 12-Oxodeoxycholic acid; 12oxo-3alpha,7alpha-Dihydroxy-5beta-cholan-24-oic acid" [bp] => "12-Dehydrocholic acid; 12-Oxodeoxycholic acid; 12oxo-3alpha,7alpha-Dihydroxy-5beta-cholan-24-oic acid" [bpL]

12247. Exchange of 3, 5-Diiodo-L-Tyrosine (Colon) (Colon_EX_35diotyr[bpC]_[bp])
   "3,5-Diiodo-L-tyrosine" [bpC] => "3,5-Diiodo-L-tyrosine" [bp]

12248. Exchange of 3, 5-Diiodo-L-Tyrosine (Liver) (Liver_EX_35diotyr[bpL]_[bp])
   "3,5-Diiodo-L-tyrosine" [bp] => "3,5-Diiodo-L-tyrosine" [bpL]

12249. Exchange of 3-Iodo-L-Tyrosine (Colon) (Colon_EX_3ityr_L[bpC]_[bp])
   Iodotyrosine [bpC] => Iodotyrosine [bp]

12250. Exchange of 3-Iodo-L-Tyrosine (Liver) (Liver_EX_3ityr_L[bpL]_[bp])
   Iodotyrosine [bp] => Iodotyrosine [bpL]

12251. Exchange of 4- (Trimethylammonio)Butanoate (Colon) (Colon_EX_4tmeabutn[bpC]_[bp])
   4-Trimethylammoniobutanoic acid [bpC] => 4-Trimethylammoniobutanoic acid [bp]

12252. Exchange of 4- (Trimethylammonio)Butanoate (Liver) (Liver_EX_4tmeabutn[bpL]_[bp])
   4-Trimethylammoniobutanoic acid [bp] => 4-Trimethylammoniobutanoic acid [bpL]

12253. Exchange of 5(S)-HPETE (Colon) (Colon_EX_5HPET[bpC]_[bp])
   5(S)-Hydroperoxyeicosatetraenoic acid [bpC] => 5(S)-Hydroperoxyeicosatetraenoic acid [bp]

12254. Exchange of 5(S)-HPETE (Liver) (Liver_EX_5HPET[bpL]_[bp])
   5(S)-Hydroperoxyeicosatetraenoic acid [bp] => 5(S)-Hydroperoxyeicosatetraenoic acid [bpL]

12255. Exchange of 5Alpha-Dihydrotestosterone Sulfate (Colon) (Colon_EX_5adtststerones[bpC]_[bp])
   5a-Dihydrotestosterone sulfate [bpC] => 5a-Dihydrotestosterone sulfate [bp]

12256. Exchange of 5Alpha-Dihydrotestosterone Sulfate (Liver) (Liver_EX_5adtststerones[bpL]_[bp])
   5a-Dihydrotestosterone sulfate [bp] => 5a-Dihydrotestosterone sulfate [bpL]

12257. Exchange of 5-Guanidino-2-Oxopentanoic Acid (Colon) (Colon_EX_5g2oxpt[bpC]_[bp])
   2-Oxoarginine [bpC] => 2-Oxoarginine [bp]

12258. Exchange of 5-Guanidino-2-Oxopentanoic Acid (Liver) (Liver_EX_5g2oxpt[bpL]_[bp])
   2-Oxoarginine [bp] => 2-Oxoarginine [bpL]

12259. Exchange of 6 Beta Hydroxy Testosterone (Colon) (Colon_EX_6htststerone[bpC]_[bp])
   6beta-Hydroxytestosterone [bpC] => 6beta-Hydroxytestosterone [bp]

12260. Exchange of 6 Beta Hydroxy Testosterone (Liver) (Liver_EX_6htststerone[bpL]_[bp])
   6beta-Hydroxytestosterone [bp] => 6beta-Hydroxytestosterone [bpL]

12261. EX_7dhcdchol(e) (Colon) (Colon_EX_7dhcdchol[bpC]_[bp])
   7-Dehydrochenodeoxycholic acid; 7oxo-3alpha-hydroxy-5beta-cholan-24-oic acid [bpC] => 7-Dehydrochenodeoxycholic acid; 7oxo-3alpha-hydroxy-5beta-cholan-24-oic acid [bp]

12262. EX_7dhcdchol(e) (Liver) (Liver_EX_7dhcdchol[bpL]_[bp])
   7-Dehydrochenodeoxycholic acid; 7oxo-3alpha-hydroxy-5beta-cholan-24-oic acid [bp] => 7-Dehydrochenodeoxycholic acid; 7oxo-3alpha-hydroxy-5beta-cholan-24-oic acid [bpL]

12263. EX_7dhchol(e) (Colon) (Colon_EX_7dhchol[bpC]_[bp])
   "7-Dehydrocholic acid; 7-Oxodeoxycholic acid; 7oxo-3alpha,12alpha-Dihydroxy-5beta-cholan-24-oic acid" [bpC] => "7-Dehydrocholic acid; 7-Oxodeoxycholic acid; 7oxo-3alpha,12alpha-Dihydroxy-5beta-cholan-24-oic acid" [bp]

12264. EX_7dhchol(e) (Liver) (Liver_EX_7dhchol[bpL]_[bp])
   "7-Dehydrocholic acid; 7-Oxodeoxycholic acid; 7oxo-3alpha,12alpha-Dihydroxy-5beta-cholan-24-oic acid" [bp] => "7-Dehydrocholic acid; 7-Oxodeoxycholic acid; 7oxo-3alpha,12alpha-Dihydroxy-5beta-cholan-24-oic acid" [bpL]

12265. Exchange of Cholesta-5, 7-Dien-3Beta-Ol (Colon) (Colon_EX_7dhchsterol[bpC]_[bp])
   7-Dehydrocholesterol [bpC] => 7-Dehydrocholesterol [bp]

12266. Exchange of Cholesta-5, 7-Dien-3Beta-Ol (Liver) (Liver_EX_7dhchsterol[bpL]_[bp])
   7-Dehydrocholesterol [bp] => 7-Dehydrocholesterol [bpL]

12267. Exchange of 5(S)-HETE (Colon) (Colon_EX_C04805[bpC]_[bp])
   5-HETE [bpC] => 5-HETE [bp]

12268. Exchange of 5(S)-HETE (Liver) (Liver_EX_C04805[bpL]_[bp])
   5-HETE [bp] => 5-HETE [bpL]

12269. Exchange of Prostaglandin J2 (Colon) (Colon_EX_C05957[bpC]_[bp])
   Prostaglandin J2 [bpC] => Prostaglandin J2 [bp]

12270. Exchange of Prostaglandin J2 (Liver) (Liver_EX_C05957[bpL]_[bp])
   Prostaglandin J2 [bp] => Prostaglandin J2 [bpL]

12271. Exchange of Picolinic Acid (Colon) (Colon_EX_C10164[bpC]_[bp])
   Picolinic acid [bpC] => Picolinic acid [bp]

12272. Exchange of Picolinic Acid (Liver) (Liver_EX_C10164[bpL]_[bp])
   Picolinic acid [bp] => Picolinic acid [bpL]

12273. Exchange of 12 (13)-Epome (Colon) (Colon_EX_C14826[bpC]_[bp])
   "12,13-EpOME" [bpC] => "12,13-EpOME" [bp]

12274. Exchange of 12 (13)-Epome (Liver) (Liver_EX_C14826[bpL]_[bp])
   "12,13-EpOME" [bp] => "12,13-EpOME" [bpL]

12275. 6-Oxo-Prostaglandin F1Alpha (Colon) (Colon_EX_CE0955[bpC]_[bp])
   6-Keto-prostaglandin F1a [bpC] => 6-Keto-prostaglandin F1a [bp]

12276. 6-Oxo-Prostaglandin F1Alpha (Liver) (Liver_EX_CE0955[bpL]_[bp])
   6-Keto-prostaglandin F1a [bp] => 6-Keto-prostaglandin F1a [bpL]

12277. Exchange of N-Acetyl-L-Asparagine (Colon) (Colon_EX_CE1557[bpC]_[bp])
   N-Acetyl-L-Asparagine [bpC] => N-Acetyl-L-Asparagine [bp]

12278. Exchange of N-Acetyl-L-Asparagine (Liver) (Liver_EX_CE1557[bpL]_[bp])
   N-Acetyl-L-Asparagine [bp] => N-Acetyl-L-Asparagine [bpL]

12279. Liver_EX_CE1556[bpL]_[bp]
   N-Acetyl-L-Asparagine [bp] => N-Acetyl-L-Asparagine [bpL]

12280. Exchange of Lithocholate (Colon) (Colon_EX_HC02191[bpC]_[bp])
   Lithocholic acid [bpC] => Lithocholic acid [bp]

12281. Exchange of Lithocholate (Liver) (Liver_EX_HC02191[bpL]_[bp])
   Lithocholic acid [bp] => Lithocholic acid [bpL]

12282. Exchange of Glycolithocholate (Colon) (Colon_EX_HC02193[bpC]_[bp])
   Lithocholic acid glycine conjugate [bpC] => Lithocholic acid glycine conjugate [bp]

12283. Exchange of Glycolithocholate (Liver) (Liver_EX_HC02193[bpL]_[bp])
   Lithocholic acid glycine conjugate [bp] => Lithocholic acid glycine conjugate [bpL]

12284. Exchange of Ursodeoxycholate (Colon) (Colon_EX_HC02194[bpC]_[bp])
   Ursodeoxycholic acid [bpC] => Ursodeoxycholic acid [bp]

12285. Exchange of Ursodeoxycholate (Liver) (Liver_EX_HC02194[bpL]_[bp])
   Ursodeoxycholic acid [bp] => Ursodeoxycholic acid [bpL]

12286. Exchange of Sulfoglycolithocholate (Colon) (Colon_EX_HC02197[bpC]_[bp])
   Sulfolithocholylglycine [bpC] => Sulfolithocholylglycine [bp]

12287. Exchange of Sulfoglycolithocholate (Liver) (Liver_EX_HC02197[bpL]_[bp])
   Sulfolithocholylglycine [bp] => Sulfolithocholylglycine [bpL]

12288. Exchange of 2-[ (4R)-4-[ (1S, 2S, 5R, 7R, 10R, 11S, 14R, 15R)-2, 15-Dimethyl-5- (Sulfonatooxy)Tetracyclo[8.7.0.0^{2, 7}.0^{11, 15}]Heptadecan-14-Yl]Pentanamido]Ethane-1-Sulfonate (Colon) (Colon_EX_HC02198[bpC]_[bp])
   Taurolithocholic acid 3-sulfate [bpC] => Taurolithocholic acid 3-sulfate [bp]

12289. Exchange of 2-[ (4R)-4-[ (1S, 2S, 5R, 7R, 10R, 11S, 14R, 15R)-2, 15-Dimethyl-5- (Sulfonatooxy)Tetracyclo[8.7.0.0^{2, 7}.0^{11, 15}]Heptadecan-14-Yl]Pentanamido]Ethane-1-Sulfonate (Liver) (Liver_EX_HC02198[bpL]_[bp])
   Taurolithocholic acid 3-sulfate [bp] => Taurolithocholic acid 3-sulfate [bpL]

12290. Exchange of Prostaglandin A1 (Colon) (Colon_EX_HC02202[bpC]_[bp])
   Prostaglandin A1 [bpC] => Prostaglandin A1 [bp]

12291. Exchange of Prostaglandin A1 (Liver) (Liver_EX_HC02202[bpL]_[bp])
   Prostaglandin A1 [bp] => Prostaglandin A1 [bpL]

12292. Exchange of N-Acetylneuraminate (Colon) (Colon_EX_acnam[bpC]_[bp])
   N-Acetylneuraminic acid [bpC] => N-Acetylneuraminic acid [bp]

12293. Exchange of N-Acetylneuraminate (Liver) (Liver_EX_acnam[bpL]_[bp])
   N-Acetylneuraminic acid [bp] => N-Acetylneuraminic acid [bpL]

12294. Exchange of N (2)-Acetyl-L-Ornithine (Colon) (Colon_EX_acorn[bpC]_[bp])
   N-Acetylornithine [bpC] => N-Acetylornithine [bp]

12295. Exchange of N (2)-Acetyl-L-Ornithine (Liver) (Liver_EX_acorn[bpL]_[bp])
   N-Acetylornithine [bp] => N-Acetylornithine [bpL]

12296. Exchange of Adipic Acid (Colon) (Colon_EX_adpac[bpC]_[bp])
   Adipic acid [bpC] => Adipic acid [bp]

12297. Exchange of Adipic Acid (Liver) (Liver_EX_adpac[bpL]_[bp])
   Adipic acid [bp] => Adipic acid [bpL]

12298. Exchange of Adrenic AcidExchange of Adrenaline (Colon) (Colon_EX_adrn[bpC]_[bp])
   Adrenic acid [bpC] => Adrenic acid [bp]

12299. Exchange of Adrenic AcidExchange of Adrenaline (Liver) (Liver_EX_adrn[bpL]_[bp])
   Adrenic acid [bp] => Adrenic acid [bpL]

12300. Exchange of Adrenaline (Colon) (Colon_EX_adrnl[bpC]_[bp])
   Epinephrine [bpC] => Epinephrine [bp]

12301. Exchange of Adrenaline (Liver) (Liver_EX_adrnl[bpL]_[bp])
   Epinephrine [bp] => Epinephrine [bpL]

12302. Exchange of 5-Amino-1- (5-Phospho-D-Ribosyl)Imidazole-4-Carboxamide (Colon) (Colon_EX_aicar[bpC]_[bp])
   AICAR [bpC] => AICAR [bp]

12303. Exchange of 5-Amino-1- (5-Phospho-D-Ribosyl)Imidazole-4-Carboxamide (Liver) (Liver_EX_aicar[bpL]_[bp])
   AICAR [bp] => AICAR [bpL]

12304. Exchange of Aldosterone (Colon) (Colon_EX_aldstrn[bpC]_[bp])
   Aldosterone [bpC] => Aldosterone [bp]

12305. Exchange of Aldosterone (Liver) (Liver_EX_aldstrn[bpL]_[bp])
   Aldosterone [bp] => Aldosterone [bpL]

12306. Exchange of Antipyrene (Colon) (Colon_EX_antipyrene[bpC]_[bp])
   Antipyrine [bpC] => Antipyrine [bp]

12307. Exchange of Antipyrene (Liver) (Liver_EX_antipyrene[bpL]_[bp])
   Antipyrine [bp] => Antipyrine [bpL]

12308. Exchange of Alpha-Pinene-Oxide (Colon) (Colon_EX_apnnox[bpC]_[bp])
   Alpha-Pinene-oxide [bpC] => Alpha-Pinene-oxide [bp]

12309. Exchange of Alpha-Pinene-Oxide (Liver) (Liver_EX_apnnox[bpL]_[bp])
   Alpha-Pinene-oxide [bp] => Alpha-Pinene-oxide [bpL]

12310. Exchange of (+)-Alpha-Pinene (Colon) (Colon_EX_appnn[bpC]_[bp])
   (+)-a-Pinene [bpC] => (+)-a-Pinene [bp]

12311. Exchange of (+)-Alpha-Pinene (Liver) (Liver_EX_appnn[bpL]_[bp])
   (+)-a-Pinene [bp] => (+)-a-Pinene [bpL]

12312. Exchange of Nc20:4 (Colon) (Colon_EX_arachd[bpC]_[bp])
   Arachidonic acid [bpC] => Arachidonic acid [bp]

12313. Exchange of Nc20:4 (Liver) (Liver_EX_arachd[bpL]_[bp])
   Arachidonic acid [bp] => Arachidonic acid [bpL]

12314. Exchange of D-Arginine (Colon) (Colon_EX_arg_D[bpC]_[bp])
   D-Arginine [bpC] => D-Arginine [bp]

12315. Exchange of D-Arginine (Liver) (Liver_EX_arg_D[bpL]_[bp])
   D-Arginine [bp] => D-Arginine [bpL]

12316. Exchange of Carnosine (Colon) (Colon_EX_carn[bpC]_[bp])
   Carnosine [bpC] => Carnosine [bp]

12317. Exchange of Carnosine (Liver) (Liver_EX_carn[bpL]_[bp])
   Carnosine [bp] => Carnosine [bpL]

12318. Exchange of Beta-Carotene (Colon) (Colon_EX_caro[bpC]_[bp])
   B-Carotene [bpC] => B-Carotene [bp]

12319. Exchange of Beta-Carotene (Liver) (Liver_EX_caro[bpL]_[bp])
   B-Carotene [bp] => B-Carotene [bpL]

12320. Exchange of Choline Phosphate (Colon) (Colon_EX_cholp[bpC]_[bp])
   Phosphorylcholine [bpC] => Phosphorylcholine [bp]

12321. Exchange of Choline Phosphate (Liver) (Liver_EX_cholp[bpL]_[bp])
   Phosphorylcholine [bp] => Phosphorylcholine [bpL]

12322. Exchange of Clupanodonic Acid (Docosapentaenoic (N-3)) (Colon) (Colon_EX_clpnd[bpC]_[bp])
   Docosapentaenoic acid [bpC] => Docosapentaenoic acid [bp]

12323. Exchange of Clupanodonic Acid (Docosapentaenoic (N-3)) (Liver) (Liver_EX_clpnd[bpL]_[bp])
   Docosapentaenoic acid [bp] => Docosapentaenoic acid [bpL]

12324. Exchange of Carbon Dioxide (Colon) (Colon_EX_co2[bpC]_[bp])
   CO2 [bpC] => CO2 [bp]

12325. Exchange of Cocaine (Colon) (Colon_EX_coke[bpC]_[bp])
   Cocaine [bpC] => Cocaine [bp]

12326. Exchange of Cocaine (Liver) (Liver_EX_coke[bpL]_[bp])
   Cocaine [bp] => Cocaine [bpL]

12327. EX_coprost(e) (Colon) (Colon_EX_coprost[bpC]_[bp])
   Coprostanol [bpC] => Coprostanol [bp]

12328. EX_coprost(e) (Liver) (Liver_EX_coprost[bpL]_[bp])
   Coprostanol [bp] => Coprostanol [bpL]

12329. Exchange of Cortisone (Colon) (Colon_EX_cortsn[bpC]_[bp])
   Cortisone [bpC] => Cortisone [bp]

12330. Exchange of Cortisone (Liver) (Liver_EX_cortsn[bpL]_[bp])
   Cortisone [bp] => Cortisone [bpL]

12331. Exchange of N-Acylsphingosine (Colon) (Colon_EX_crm_hs[bpC]_[bp])
   N-Acylsphingosine [bpC] => N-Acylsphingosine [bp]

12332. Exchange of N-Acylsphingosine (Liver) (Liver_EX_crm_hs[bpL]_[bp])
   N-Acylsphingosine [bp] => N-Acylsphingosine [bpL]

12333. Exchange of Cortisol (Colon) (Colon_EX_crtsl[bpC]_[bp])
   Cortisol [bpC] => Cortisol [bp]

12334. Exchange of Cortisol (Liver) (Liver_EX_crtsl[bpL]_[bp])
   Cortisol [bp] => Cortisol [bpL]

12335. Exchange of Nc22:6 (Colon) (Colon_EX_crvnc[bpC]_[bp])
   Docosahexaenoic acid [bpC] => Docosahexaenoic acid [bp]

12336. Exchange of Nc22:6 (Liver) (Liver_EX_crvnc[bpL]_[bp])
   Docosahexaenoic acid [bp] => Docosahexaenoic acid [bpL]

12337. Exchange of Hydrogen Cyanide (Colon) (Colon_EX_cyan[bpC]_[bp])
   Hydrogen cyanide [bpC] => Hydrogen cyanide [bp]

12338. Exchange of Hydrogen Cyanide (Liver) (Liver_EX_cyan[bpL]_[bp])
   Hydrogen cyanide [bp] => Hydrogen cyanide [bpL]

12339. Exchange of Cytidine (Colon) (Colon_EX_cytd[bpC]_[bp])
   Cytidine [bpC] => Cytidine [bp]

12340. Exchange of Diglyceride (Colon) (Colon_EX_dag_hs[bpC]_[bp])
   Diglyceride [bpC] => Diglyceride [bp]

12341. Exchange of Diglyceride (Liver) (Liver_EX_dag_hs[bpL]_[bp])
   Diglyceride [bp] => Diglyceride [bpL]

12342. Exchange of Decanoate (N-C10:0)EX_dca24g(e)EX_dca3g(e)EX_dca3s(e) (Colon) (Colon_EX_dca[bpC]_[bp])
   Capric acid [bpC] => Capric acid [bp]

12343. Exchange of Decanoate (N-C10:0)EX_dca24g(e)EX_dca3g(e)EX_dca3s(e) (Liver) (Liver_EX_dca[bpL]_[bp])
   Capric acid [bp] => Capric acid [bpL]

12344. Exchange of Docosa-4, 7, 10, 13, 16-Pentaenoic Acid (N-6) (Colon) (Colon_EX_dcsptn1[bpC]_[bp])
   "(4Z,7Z,10Z,13Z,16Z)-Docosa-4,7,10,13,16-Pentaenoic Acid" [bpC] => "(4Z,7Z,10Z,13Z,16Z)-Docosa-4,7,10,13,16-Pentaenoic Acid" [bp]

12345. Exchange of Docosa-4, 7, 10, 13, 16-Pentaenoic Acid (N-6) (Liver) (Liver_EX_dcsptn1[bpL]_[bp])
   "(4Z,7Z,10Z,13Z,16Z)-Docosa-4,7,10,13,16-Pentaenoic Acid" [bp] => "(4Z,7Z,10Z,13Z,16Z)-Docosa-4,7,10,13,16-Pentaenoic Acid" [bpL]

12346. Exchange of Deoxycytidine (Colon) (Colon_EX_dcyt[bpC]_[bp])
   Deoxycytidine [bpC] => Deoxycytidine [bp]

12347. Exchange of Chenodeoxyglycocholate (Colon) (Colon_EX_dgchol[bpC]_[bp])
   Chenodeoxycholic acid glycine conjugate [bpC] => Chenodeoxycholic acid glycine conjugate [bp]

12348. Exchange of Chenodeoxyglycocholate (Liver) (Liver_EX_dgchol[bpL]_[bp])
   Chenodeoxycholic acid glycine conjugate [bp] => Chenodeoxycholic acid glycine conjugate [bpL]

12349. Exchange of Deoxyguanosine (Colon) (Colon_EX_dgsn[bpC]_[bp])
   Deoxyguanosine [bpC] => Deoxyguanosine [bp]

12350. Exchange of Dehydroepiandrosterone Sulfate (Colon) (Colon_EX_dheas[bpC]_[bp])
   Dehydroepiandrosterone sulfate [bpC] => Dehydroepiandrosterone sulfate [bp]

12351. Exchange of Dehydroepiandrosterone Sulfate (Liver) (Liver_EX_dheas[bpL]_[bp])
   Dehydroepiandrosterone sulfate [bp] => Dehydroepiandrosterone sulfate [bpL]

12352. Exchange of Dihomo-Gamma-Linolenic Acid (N-6) (Colon) (Colon_EX_dlnlcg[bpC]_[bp])
   "8,11,14-Eicosatrienoic acid" [bpC] => "8,11,14-Eicosatrienoic acid" [bp]

12353. Exchange of Dihomo-Gamma-Linolenic Acid (N-6) (Liver) (Liver_EX_dlnlcg[bpL]_[bp])
   "8,11,14-Eicosatrienoic acid" [bp] => "8,11,14-Eicosatrienoic acid" [bpL]

12354. Exchange of Demethylated Antipyrine (Colon) (Colon_EX_dmantipyrine[bpC]_[bp])
   Demethylated antipyrine [bpC] => Demethylated antipyrine [bp]

12355. Exchange of Demethylated Antipyrine (Liver) (Liver_EX_dmantipyrine[bpL]_[bp])
   Demethylated antipyrine [bp] => Demethylated antipyrine [bpL]

12356. Exchange of Docosenoic Acid (C22:1) (Colon) (Colon_EX_doco13ac[bpC]_[bp])
   Erucic acid [bpC] => Erucic acid [bp]

12357. Exchange of Docosenoic Acid (C22:1) (Liver) (Liver_EX_doco13ac[bpL]_[bp])
   Erucic acid [bp] => Erucic acid [bpL]

12358. Exchange of Behenic Acid (Colon) (Colon_EX_docosac[bpC]_[bp])
   Behenic acid [bpC] => Behenic acid [bp]

12359. Exchange of Behenic Acid (Liver) (Liver_EX_docosac[bpL]_[bp])
   Behenic acid [bp] => Behenic acid [bpL]

12360. Exchange of Docosanedioic Acid (Colon) (Colon_EX_docosdiac[bpC]_[bp])
   Docosanedioicacid [bpC] => Docosanedioicacid [bp]

12361. Exchange of Docosanedioic Acid (Liver) (Liver_EX_docosdiac[bpL]_[bp])
   Docosanedioicacid [bp] => Docosanedioicacid [bpL]

12362. Exchange of Dodecanedioic Acid (Colon) (Colon_EX_dodecanac[bpC]_[bp])
   Dodecanedioic Acid [bpC] => Dodecanedioic Acid [bp]

12363. Exchange of Dodecanedioic Acid (Liver) (Liver_EX_dodecanac[bpL]_[bp])
   Dodecanedioic Acid [bp] => Dodecanedioic Acid [bpL]

12364. Exchange of EbastineExchange of Hydroxylated Ebastine (Colon) (Colon_EX_ebastine[bpC]_[bp])
   Ebastine [bpC] => Ebastine [bp]

12365. Exchange of EbastineExchange of Hydroxylated Ebastine (Liver) (Liver_EX_ebastine[bpL]_[bp])
   Ebastine [bp] => Ebastine [bpL]

12366. Exchange of Hydroxylated Ebastine (Colon) (Colon_EX_ebastineoh[bpC]_[bp])
   Hydroxylated Ebastine [bpC] => Hydroxylated Ebastine [bp]

12367. Exchange of Hydroxylated Ebastine (Liver) (Liver_EX_ebastineoh[bpL]_[bp])
   Hydroxylated Ebastine [bp] => Hydroxylated Ebastine [bpL]

12368. Exchange of Succinic Semialdehyde (Colon) (Colon_EX_egme[bpC]_[bp])
   Ecgonine methyl ester [bpC] => Ecgonine methyl ester [bp]

12369. Exchange of Succinic Semialdehyde (Liver) (Liver_EX_egme[bpL]_[bp])
   Ecgonine methyl ester [bp] => Ecgonine methyl ester [bpL]

12370. Exchange of Eicosatetranoic Acid (Colon) (Colon_EX_eicostet[bpC]_[bp])
   "Cis-8,11,14,17-Eicosatetraenoic acid" [bpC] => "Cis-8,11,14,17-Eicosatetraenoic acid" [bp]

12371. Exchange of Eicosatetranoic Acid (Liver) (Liver_EX_eicostet[bpL]_[bp])
   "Cis-8,11,14,17-Eicosatetraenoic acid" [bp] => "Cis-8,11,14,17-Eicosatetraenoic acid" [bpL]

12372. Exchange of Flavin Adenine Dinucleotide Oxidized (Colon) (Colon_EX_fad[bpC]_[bp])
   FAD [bpC] => FAD [bp]

12373. Exchange of D-Fructose 1,6-Bisphosphate (Colon) (Colon_EX_fdp[bpC]_[bp])
   "Fructose 1,6-bisphosphate" [bpC] => "Fructose 1,6-bisphosphate" [bp]

12374. Exchange of D-Fructose 1,6-Bisphosphate (Liver) (Liver_EX_fdp[bpL]_[bp])
   "Fructose 1,6-bisphosphate" [bp] => "Fructose 1,6-bisphosphate" [bpL]

12375. Exchange of Gal-GlcNac-Gal Globoside (Homo Sapiens)Exchange of (Gal)3 (Glc)1 (GlcNac)1 (LFuc)1 (Cer)1Exchange of (Gal)4 (Glc)1 (GlcNac)2 (LFuc)1 (Cer)1Exchange of (Gal)6 (Glc)1 (GlcNac)3 (LFuc)2 (Cer)1Exchange of Gal-Gal-Gal-Gal-Gal-Glc-Cer (Homo Sapiens)Exchange of D-Galactosyl-N-AcylsphingosineExchange of GalactosamineExchange of D-GalactoseExchange of GalactitolExchange of Galactosyl Glucosyl Ceramide (Colon) (Colon_EX_gal[bpC]_[bp])
   D-Galactose [bpC] => D-Galactose [bp]

12376. Exchange of Gd1C (Homo Sapiens) (Colon) (Colon_EX_gd1c_hs[bpC]_[bp])
   Gd1C [bpC] => Gd1C [bp]

12377. Exchange of Gd1C (Homo Sapiens) (Liver) (Liver_EX_gd1c_hs[bpL]_[bp])
   Gd1C [bp] => Gd1C [bpL]

12378. Exchange/Demand Reaction (Colon) (Colon_EX_gluside_hs[bpC]_[bp])
   D-Glucosyl-N-Acylsphingosine [bpC] => D-Glucosyl-N-Acylsphingosine [bp]

12379. Exchange/Demand Reaction (Liver) (Liver_EX_gluside_hs[bpL]_[bp])
   D-Glucosyl-N-Acylsphingosine [bp] => D-Glucosyl-N-Acylsphingosine [bpL]

12380. Exchange of Gq1B (Homo Sapiens) (Colon) (Colon_EX_gq1b_hs[bpC]_[bp])
   Gq1B [bpC] => Gq1B [bp]

12381. Exchange of Gq1B (Homo Sapiens) (Liver) (Liver_EX_gq1b_hs[bpL]_[bp])
   Gq1B [bp] => Gq1B [bpL]

12382. Exchange of Hexadecanoate (N-C16:0) (Colon) (Colon_EX_hdca[bpC]_[bp])
   Palmitic acid [bpC] => Palmitic acid [bp]

12383. Exchange of Hexadecanoate (N-C16:0) (Liver) (Liver_EX_hdca[bpL]_[bp])
   Palmitic acid [bp] => Palmitic acid [bpL]

12384. Exchange of Trans-Hexadec-2-Enoyl Carnitine (Colon) (Colon_EX_hdd2crn[bpC]_[bp])
   Trans-Hexadec-2-Enoyl Carnitine [bpC] => Trans-Hexadec-2-Enoyl Carnitine [bp]

12385. Exchange of Trans-Hexadec-2-Enoyl Carnitine (Liver) (Liver_EX_hdd2crn[bpL]_[bp])
   Trans-Hexadec-2-Enoyl Carnitine [bp] => Trans-Hexadec-2-Enoyl Carnitine [bpL]

12386. Exchange of Hexacosanoate (N-C26:0) (Colon) (Colon_EX_hexc[bpC]_[bp])
   Hexacosanoic acid [bpC] => Hexacosanoic acid [bp]

12387. Exchange of Hexacosanoate (N-C26:0) (Liver) (Liver_EX_hexc[bpL]_[bp])
   Hexacosanoic acid [bp] => Hexacosanoic acid [bpL]

12388. Exchange of Hexadecanediocacid (Colon) (Colon_EX_hexdiac[bpC]_[bp])
   Hexadecanediocacid [bpC] => Hexadecanediocacid [bp]

12389. Exchange of Hexadecanediocacid (Liver) (Liver_EX_hexdiac[bpL]_[bp])
   Hexadecanediocacid [bp] => Hexadecanediocacid [bpL]

12390. Exchange of Homocitrulline (Colon) (Colon_EX_hmcr[bpC]_[bp])
   Homocitrulline [bpC] => Homocitrulline [bp]

12391. Exchange of Homocitrulline (Liver) (Liver_EX_hmcr[bpL]_[bp])
   Homocitrulline [bp] => Homocitrulline [bpL]

12392. Exchange of Heptadecanoate (Colon) (Colon_EX_hpdca[bpC]_[bp])
   Heptadecanoic acid [bpC] => Heptadecanoic acid [bp]

12393. Exchange of Heptadecanoate (Liver) (Liver_EX_hpdca[bpL]_[bp])
   Heptadecanoic acid [bp] => Heptadecanoic acid [bpL]

12394. Exchange of Hexanoate (Colon) (Colon_EX_hxcoa[bpC]_[bp])
   Hexanoyl-CoA [bpC] => Hexanoyl-CoA [bp]

12395. Exchange of Hexanoate (Liver) (Liver_EX_hxcoa[bpL]_[bp])
   Hexanoyl-CoA [bp] => Hexanoyl-CoA [bpL]

12396. EX_hyochol(e) (Colon) (Colon_EX_hyochol[bpC]_[bp])
   Hyocholic acid [bpC] => Hyocholic acid [bp]

12397. EX_hyochol(e) (Liver) (Liver_EX_hyochol[bpL]_[bp])
   Hyocholic acid [bp] => Hyocholic acid [bpL]

12398. Exchange of IodideExchange of IDPExchange of IMPExchange of Myo-InositolExchange of ITPExchange of Isovaleryl CarnitineExchange of L-IduronateExchange of Isocitric AcidExchange of IleArgIleExchange of IleAsnHisExchange of IleAspExchange of IleGlnGluExchange of IleGlyArgExchange of IleProLysExchange of IleSerArgExchange of IleTrptyrExchange of L-IsoleucineExchange of InosineExchange of Indole-3-AcetateExchange of Imidazol-4-YlacetateExchange of IDL_HsEX_icdchol(e)EX_isochol(e) (Colon) (Colon_EX_i[bpC]_[bp])
   Iodide [bpC] => Iodide [bp]

12399. Exchange of IodideExchange of IDPExchange of IMPExchange of Myo-InositolExchange of ITPExchange of Isovaleryl CarnitineExchange of L-IduronateExchange of Isocitric AcidExchange of IleArgIleExchange of IleAsnHisExchange of IleAspExchange of IleGlnGluExchange of IleGlyArgExchange of IleProLysExchange of IleSerArgExchange of IleTrptyrExchange of L-IsoleucineExchange of InosineExchange of Indole-3-AcetateExchange of Imidazol-4-YlacetateExchange of IDL_HsEX_icdchol(e)EX_isochol(e) (Liver) (Liver_EX_i[bpL]_[bp])
   Iodide [bp] => Iodide [bpL]

12400. EX_icdchol(e) (Colon) (Colon_EX_icdchol[bpC]_[bp])
   "Isochenodeoxycholic acid; 3beta,7alpha-Dihydroxy-5beta-cholanic acid" [bpC] => "Isochenodeoxycholic acid; 3beta,7alpha-Dihydroxy-5beta-cholanic acid" [bp]

12401. EX_icdchol(e) (Liver) (Liver_EX_icdchol[bpL]_[bp])
   "Isochenodeoxycholic acid; 3beta,7alpha-Dihydroxy-5beta-cholanic acid" [bp] => "Isochenodeoxycholic acid; 3beta,7alpha-Dihydroxy-5beta-cholanic acid" [bpL]

12402. EX_isochol(e) (Colon) (Colon_EX_isochol[bpC]_[bp])
   "Isochenodeoxycholic acid; 3beta,7alpha,12alpha-Trihydroxy-5beta-cholanic acid" [bpC] => "Isochenodeoxycholic acid; 3beta,7alpha,12alpha-Trihydroxy-5beta-cholanic acid" [bp]

12403. EX_isochol(e) (Liver) (Liver_EX_isochol[bpL]_[bp])
   "Isochenodeoxycholic acid; 3beta,7alpha,12alpha-Trihydroxy-5beta-cholanic acid" [bp] => "Isochenodeoxycholic acid; 3beta,7alpha,12alpha-Trihydroxy-5beta-cholanic acid" [bpL]

12404. Exchange of Keratan Sulfate Ii (Core 4-Linked) (Colon) (Colon_EX_ksii_core4[bpC]_[bp])
   Keratan Sulfate Ii (Core 4-Linked) [bpC] => Keratan Sulfate Ii (Core 4-Linked) [bp]

12405. Exchange of Keratan Sulfate Ii (Core 4-Linked) (Liver) (Liver_EX_ksii_core4[bpL]_[bp])
   Keratan Sulfate Ii (Core 4-Linked) [bp] => Keratan Sulfate Ii (Core 4-Linked) [bpL]

12406. Exchange of Leukotriene A4 (Colon) (Colon_EX_leuktrA4[bpC]_[bp])
   Leukotriene A4 [bpC] => Leukotriene A4 [bp]

12407. Exchange of Leukotriene A4 (Liver) (Liver_EX_leuktrA4[bpL]_[bp])
   Leukotriene A4 [bp] => Leukotriene A4 [bpL]

12408. Exchange of Leukotriene C4 (Colon) (Colon_EX_leuktrC4[bpC]_[bp])
   Leukotriene C4 [bpC] => Leukotriene C4 [bp]

12409. Exchange of Leukotriene C4 (Liver) (Liver_EX_leuktrC4[bpL]_[bp])
   Leukotriene C4 [bp] => Leukotriene C4 [bpL]

12410. Exchange of Lignoceric Acid (Colon) (Colon_EX_lgnc[bpC]_[bp])
   Tetracosanoic acid [bpC] => Tetracosanoic acid [bp]

12411. Exchange of Lignoceric Acid (Liver) (Liver_EX_lgnc[bpL]_[bp])
   Tetracosanoic acid [bp] => Tetracosanoic acid [bpL]

12412. Exchange of 6Z,9Z-Octadecadienoylcarnitine (Colon) (Colon_EX_lneldccrn[bpC]_[bp])
   "6Z,9Z-Octadecadienoylcarnitine" [bpC] => "6Z,9Z-Octadecadienoylcarnitine" [bp]

12413. Exchange of 6Z,9Z-Octadecadienoylcarnitine (Liver) (Liver_EX_lneldccrn[bpL]_[bp])
   "6Z,9Z-Octadecadienoylcarnitine" [bp] => "6Z,9Z-Octadecadienoylcarnitine" [bpL]

12414. Exchange of Linoleyl Carnitine (Colon) (Colon_EX_lnlccrn[bpC]_[bp])
   Linoleyl carnitine [bpC] => Linoleyl carnitine [bp]

12415. Exchange of Linoleyl Carnitine (Liver) (Liver_EX_lnlccrn[bpL]_[bp])
   Linoleyl carnitine [bp] => Linoleyl carnitine [bpL]

12416. Exchange of D-Mannose (Colon) (Colon_EX_man[bpC]_[bp])
   D-Mannose [bpC] => D-Mannose [bp]

12417. Exchange of Myo-Inositol 1-Phosphate (Colon) (Colon_EX_mi1p_D[bpC]_[bp])
   Inositol phosphate [bpC] => Inositol phosphate [bp]

12418. Exchange of Myo-Inositol 1-Phosphate (Liver) (Liver_EX_mi1p_D[bpL]_[bp])
   Inositol phosphate [bp] => Inositol phosphate [bpL]

12419. Exchange (Colon) (Colon_EX_nicrnt[bpC]_[bp])
   Nicotinic acid mononucleotide [bpC] => Nicotinic acid mononucleotide [bp]

12420. Exchange (Liver) (Liver_EX_nicrnt[bpL]_[bp])
   Nicotinic acid mononucleotide [bp] => Nicotinic acid mononucleotide [bpL]

12421. Exchange of Nervonic Acid (Colon) (Colon_EX_nrvnc[bpC]_[bp])
   Nervonic acid [bpC] => Nervonic acid [bp]

12422. Exchange of Nervonic Acid (Liver) (Liver_EX_nrvnc[bpL]_[bp])
   Nervonic acid [bp] => Nervonic acid [bpL]

12423. Exchange of L-Oleoylcarnitine (Colon) (Colon_EX_odecrn[bpC]_[bp])
   Oleoylcarnitine [bpC] => Oleoylcarnitine [bp]

12424. Exchange of L-Oleoylcarnitine (Liver) (Liver_EX_odecrn[bpL]_[bp])
   Oleoylcarnitine [bp] => Oleoylcarnitine [bpL]

12425. Exchange of Ornithine (Colon) (Colon_EX_orn_D[bpC]_[bp])
   D-Ornithine [bpC] => D-Ornithine [bp]

12426. Exchange of Ornithine (Liver) (Liver_EX_orn_D[bpL]_[bp])
   D-Ornithine [bp] => D-Ornithine [bpL]

12427. Exchange (Colon) (Colon_EX_orot5p[bpC]_[bp])
   Orotidylic acid [bpC] => Orotidylic acid [bp]

12428. Exchange (Liver) (Liver_EX_orot5p[bpL]_[bp])
   Orotidylic acid [bp] => Orotidylic acid [bpL]

12429. Exchange of Phosphatidylethanolamine (Colon) (Colon_EX_pe_hs[bpC]_[bp])
   Phosphatidylethanolamine [bpC] => Phosphatidylethanolamine [bp]

12430. Exchange of Phosphatidylethanolamine (Liver) (Liver_EX_pe_hs[bpL]_[bp])
   Phosphatidylethanolamine [bp] => Phosphatidylethanolamine [bpL]

12431. Exchange of Phosphatidylglycerol (Homo Sapiens) (Colon) (Colon_EX_pglyc_hs[bpC]_[bp])
   Phosphatidylglycerol [bpC] => Phosphatidylglycerol [bp]

12432. Exchange of Phosphatidylglycerol (Homo Sapiens) (Liver) (Liver_EX_pglyc_hs[bpL]_[bp])
   Phosphatidylglycerol [bp] => Phosphatidylglycerol [bpL]

12433. Exchange of Phytanic Acid (Colon) (Colon_EX_phyt[bpC]_[bp])
   Phytanic acid [bpC] => Phytanic acid [bp]

12434. Exchange of Phytanic Acid (Liver) (Liver_EX_phyt[bpL]_[bp])
   Phytanic acid [bp] => Phytanic acid [bpL]

12435. Exchange of L-Palmitoylcarnitine (Colon) (Colon_EX_pmtcrn[bpC]_[bp])
   L-Palmitoylcarnitine [bpC] => L-Palmitoylcarnitine [bp]

12436. Exchange of L-Palmitoylcarnitine (Liver) (Liver_EX_pmtcrn[bpL]_[bp])
   L-Palmitoylcarnitine [bp] => L-Palmitoylcarnitine [bpL]